One subsystem of Lreu_final_refined (Lactobacillus_reuteri_MM41A_GEM), a genome-scale metabolic model of Limosilactobacillus reuteri: 49 reactions and 91 genes.
The model file names no subsystems; reactions are grouped by the subsystem or pathway that their identifiers have in BiGG, VMH, KEGG or MetaCyc, so a group may be only a fragment of its pathway.

1. Adenosine hydrolase, EC 3.2.2.1, 3.2.2.7, 3.2.2.8
   Adenosine + H2O → Adenine + D-Ribose  (cytosol)
   Genes: MBLCLPDI_01814 or lp_2825_missing or MBLCLPDI_00108

2. Ribokinase, EC 2.7.1.15
   ATP + D-Ribose → ADP + H+ + Alpha-D-Ribose 5-phosphate  (cytosol)
   Genes: (MBLCLPDI_00172 or MBLCLPDI_00445) or (lp_3660_missing or lp_0500_missing or MBLCLPDI_01422)

3. Phosphopentomutase, EC 5.4.2.7, 5.4.2.-, 5.4.2.2
   Alpha-D-Ribose 1-phosphate ⇌ Alpha-D-Ribose 5-phosphate  (cytosol)
   Genes: MBLCLPDI_00118 or MBLCLPDI_00196

4. Ribose 5-phosphate phosphatase
   H2O + Alpha-D-Ribose 5-phosphate → Phosphate + D-Ribose  (cytosol)
   Genes: b2293_missing or b2690_missing or MBLCLPDI_00595 or MBLCLPDI_00614 or MBLCLPDI_00241

5. Alcohol dehydrogenase (glycerol), EC 1.1.1.21, 1.1.1.72
   D-Glyceraldehyde + H+ + NADH ⇌ Glycerol + NAD+  (cytosol)
   Genes: ((MBLCLPDI_01747 or (MBLCLPDI_01648 or MBLCLPDI_00350)) or (MBLCLPDI_00399 or MBLCLPDI_01747)) or (MBLCLPDI_01747 or lp_1665_missing)

6. Glycerol dehydrogenase, EC 1.1.1.6
   Glycerol + NAD+ → Dihydroxyacetone + H+ + NADH  (cytosol)
   Genes: MBLCLPDI_02000

7. Dihydroxyacetone phosphotransferase, EC 2.7.1.121
   Dihydroxyacetone + Phosphoenolpyruvate → Dihydroxyacetone phosphate + Pyruvate  (cytosol)
   Genes: ((MBLCLPDI_01476 and LLMG_RS01350_missing and LLMG_RS01335_missing and LLMG_RS01355_missing and MBLCLPDI_00506) or (b2415_missing and b1198_missing and b1200_missing and MBLCLPDI_01475 and b1199_missing)) or (((lp_0166_missing and lp_0169_missing) and lp_0170_missing and MBLCLPDI_01476 and MBLCLPDI_00506) or ((lp_0168_missing and lp_0169_missing) and lp_0170_missing and MBLCLPDI_01476 and MBLCLPDI_00506))

8. Alkaline phosphatase, EC 3.1.3.1, 3.1.3.2, 3.1.3.-
   Dihydroxyacetone phosphate + H2O → Dihydroxyacetone + Phosphate  (cytosol)
   Genes: MBLCLPDI_01928 or MBLCLPDI_01999

9. Glycerol-3-phosphate dehydrogenase (NADP), EC 1.1.1.94
   Glycerol 3-phosphate + NADP+ ⇌ Dihydroxyacetone phosphate + H+ + NADPH  (cytosol)
   Genes: MBLCLPDI_00402

10. Glycerol kinase, EC 2.7.1.30
   ATP + Glycerol → ADP + Glycerol 3-phosphate + H+  (cytosol)
   Genes: (LLMG_RS05335_missing or MBLCLPDI_01192) or (lp_0834_missing or MBLCLPDI_01192)

11. Glycerol-3-phosphatase, EC 3.1.3.21
   Glycerol 3-phosphate + H2O → Glycerol + Phosphate  (cytosol)
   Genes: MBLCLPDI_00595 or MBLCLPDI_00614

12. L-arabinose isomerase, EC 5.3.1.4, 5.3.1.5
   L-Arabinose ⇌ L-Ribulose  (cytosol)
   Genes: MBLCLPDI_00532

13. L-ribulokinase (L-ribulose), EC 2.7.1.16
   ATP + L-Ribulose → ADP + H+ + L-Ribulose 5-phosphate  (cytosol)
   Genes: MBLCLPDI_00530

14. L-ribulose-phosphate 4-epimerase, EC 5.1.3.4
   L-Ribulose 5-phosphate ⇌ D-Xylulose 5-phosphate  (cytosol)
   Genes: b4198_missing or MBLCLPDI_00531 or b3583_missing

15. 6-phospho-beta-glucosidase
   6-Phospho-beta-D-glucosyl-(1,4)-D-glucose + H2O → D-Glucose 6-phosphate + D-Glucose  (cytosol)
   Genes: MBLCLPDI_02076

16. Phosphoglucomutase, EC 5.4.2.8, 5.4.2.5, 5.4.2.2
   D-Glucose 1-phosphate ⇌ D-Glucose 6-phosphate  (cytosol)
   Genes: (MBLCLPDI_00450 or (b0688_missing or b2690_missing or MBLCLPDI_00060)) or MBLCLPDI_00411

17. maltose phosphorylase
   Phosphate + Trehalose ⇌ Beta D Glucose 1 phosphate + D-Glucose  (cytosol)
   Genes: MBLCLPDI_00059

18. Cytidine hydrolase, EC 3.2.2.3, 3.2.2.8
   Cytidine + H2O → Cytosine + D-Ribose  (cytosol)
   Genes: MBLCLPDI_00963 or b2162_missing or MBLCLPDI_00108

19. 2,5-diketo-D-gluconate reductase (NADH)
   2,5-diketo-D-gluconate + H+ + NADH → 5-Dehydro-D-gluconate + NAD+  (cytosol)
   Genes: MBLCLPDI_02063 or MBLCLPDI_01942 or MBLCLPDI_00534 or MBLCLPDI_01029

20. 2,5-diketo-D-gluconate reductase (NADPH), EC 1.1.1.-, 1.1.1.215
   2,5-diketo-D-gluconate + H+ + NADPH → 5-Dehydro-D-gluconate + NADP+  (cytosol)
   Genes: MBLCLPDI_02063 or MBLCLPDI_01942 or MBLCLPDI_00534 or MBLCLPDI_01029

21. Deoxyribokinase, EC 2.7.1.15
   ATP + Deoxyribose → 2-Deoxy-D-ribose 5-phosphate + ADP + H+  (cytosol)
   Genes: (MBLCLPDI_00172 or MBLCLPDI_00445) or (lp_0500_missing or MBLCLPDI_01422 or lp_3660_missing)

22. Deoxyribose-phosphate aldolase, EC 4.1.2.4
   2-Deoxy-D-ribose 5-phosphate → Acetaldehyde + Glyceraldehyde 3-phosphate  (cytosol)
   Genes: MBLCLPDI_00117

23. aldehyde dehydrogenase (acetaldehyde, NAD), EC 1.2.1.3, 1.2.1.5
   Acetaldehyde + H2O + NAD+ → Acetate + 2 H+ + NADH  (cytosol)
   Genes: MBLCLPDI_00350

24. Phosphopentomutase 2 (deoxyribose), EC 5.4.2.7
   2-Deoxy-D-ribose 1-phosphate ⇌ 2-Deoxy-D-ribose 5-phosphate  (cytosol)
   Genes: MBLCLPDI_00118 or MBLCLPDI_00196

25. D-fructose 1-phosphate phosphatase
   D-Fructose 1-phosphate + H2O → D-Fructose + Phosphate  (cytosol)
   Genes: MBLCLPDI_00595 or b2690_missing or b2293_missing or MBLCLPDI_00241

26. Hexokinase (D-fructose:ATP), EC 2.7.1.1, 2.7.1.4
   ATP + D-Fructose → ADP + D-Fructose 6-phosphate + H+  (cytosol)
   Genes: MBLCLPDI_00994

27. D-fructose 6-phosphate phosphatase
   D-Fructose 6-phosphate + H2O → D-Fructose + Phosphate  (cytosol)
   Genes: b2293_missing or MBLCLPDI_00241 or MBLCLPDI_00595 or b2690_missing or b3826_missing

28. mannitol-1-phosphate 5-dehydrogenase, EC 1.1.1.17
   D-Mannitol 1-phosphate + NAD+ ⇌ D-Fructose 6-phosphate + H+ + NADH  (cytosol)
   Genes: MBLCLPDI_01965

29. Mannose-6-phosphate isomerase, EC 5.3.1.8
   D-Mannose 6-phosphate ⇌ D-Fructose 6-phosphate  (cytosol)
   Genes: MBLCLPDI_01733

30. Glucosamine-6-phosphate deaminase, EC 3.5.99.6
   D-Glucosamine 6-phosphate + H2O → D-Fructose 6-phosphate + Ammonium  (cytosol)
   Genes: MBLCLPDI_01155

31. a-galactosidase (melibiose), EC 3.2.1.20, 3.2.1.22
   H2O + Melibiose → D-Galactose + D-Glucose  (cytosol)
   Genes: MBLCLPDI_00997

32. Galactokinase, EC 2.7.1.6
   ATP + D-Galactose ⇌ ADP + Alpha-D-Galactose 1-phosphate + H+  (cytosol)
   Genes: MBLCLPDI_01933

33. Gamma-glutamyl-gamma-aminobutyric acid hydrolase, EC 3.5.1.94
   Gamma-glutamyl-gamma aminobutyric acid + H2O → 4-Aminobutanoate + L-Glutamate  (cytosol)
   Genes: MBLCLPDI_00068

34. Gluconokinase, EC 2.7.1.12
   ATP + D Gluconate → 6-Phospho-D-gluconate + ADP + H+  (cytosol)
   Genes: MBLCLPDI_00882

35. B-galactosidase, EC 3.2.1.108, 3.2.1.23
   H2O + Lactose → D-Galactose + D-Glucose  (cytosol)
   Genes: MBLCLPDI_00315 or (MBLCLPDI_00316 or MBLCLPDI_01212)

36. Maltodextrin glucosidase (maltohexaose), EC 3.2.1.20
   H2O + Maltohexaose → D-Glucose + Maltopentaose  (cytosol)
   Genes: MBLCLPDI_01769

37. Maltodextrin glucosidase (maltopentaose), EC 3.2.1.74, 3.2.1.20
   H2O + Maltopentaose → D-Glucose + Maltotetraose  (cytosol)
   Genes: MBLCLPDI_01769

38. Maltodextrin glucosidase (maltotetraose)
   H2O + Maltotetraose → D-Glucose + Maltotriose  (cytosol)
   Genes: MBLCLPDI_01769

39. Maltodextrin glucosidase (maltotriose), EC 3.2.1.20
   H2O + Maltotriose → D-Glucose + Maltose  (cytosol)
   Genes: MBLCLPDI_01769

40. Maltose O-acetyltransferase, EC 2.3.1.79
   Acetyl-CoA + Maltose → Acetyl-maltose + CoA  (cytosol)
   Genes: ((MBLCLPDI_00461 or LLMG_RS08595_missing) or MBLCLPDI_00533) or (lp_2550_missing or lp_2878_missing or MBLCLPDI_00533)

41. phosphoglycolate phosphatase, EC 3.1.3.18
   2-Phosphoglycolate + H2O → Glycolate + Phosphate  (cytosol)
   Genes: MBLCLPDI_01808

42. propanediol dehydratase, EC 4.2.1.28
   (R)-Propane-1,2-diol → H2O + Propanal  (cytosol)
   Genes: MBLCLPDI_01901 and MBLCLPDI_01902 and MBLCLPDI_01903

43. Phosphate acetyltransferase, EC 2.3.1.8, 2.3.1.222
   Phosphate + Propanoyl-CoA → CoA + Propanoyl phosphate  (cytosol)
   Genes: MBLCLPDI_00439 or MBLCLPDI_01896

44. alpha-glucoside glucohydrolase, EC 3.2.1.20, 3.2.1.10, 3.2.1.48, 3.2.1.26
   H2O + Sucrose → D-Fructose + D-Glucose  (cytosol)
   Genes: MBLCLPDI_01142

45. Trehalose-6-phosphate hydrolase, EC 3.2.1.93, 3.2.1.122
   H2O + Alpha,alpha'-Trehalose 6-phosphate → D-Glucose 6-phosphate + D-Glucose  (cytosol)
   Genes: MBLCLPDI_00088

46. UDPglucose 4-epimerase, EC 5.1.3.2
   UDPglucose ⇌ UDPgalactose  (cytosol)
   Genes: MBLCLPDI_00368 or lp_1200_missing or lp_2105_missing or lp_3481_missing

47. Uridine hydrolase, EC 3.2.2.3
   H2O + Uridine → D-Ribose + Uracil  (cytosol)
   Genes: MBLCLPDI_00963 or b2162_missing or MBLCLPDI_00108

48. Formyl-CoA Transferase, EC 2.8.3.16
   Formyl-CoA(4-) + Oxalate ⇌ Formate + Oxalyl-CoA  (cytosol)
   Genes: MBLCLPDI_00545

49. Oxalyl-CoA decarboxylase, EC 4.1.1.8
   H+ + Oxalyl-CoA → CO2 + Formyl-CoA(4-)  (cytosol)
   Genes: MBLCLPDI_00544

Subsystem: Alternate Carbon Metabolism